AGORA2 Campylobacter coli 67 8: Vitamin B12 metabolism
Organism: Campylobacter coli 67 8
11 reactions and 1 gene.

1. adenosylcobinamide amidohydrolase (ADCOBASr), EC 3.5.1.90
   adenosyl-cobyric acid + 1-Aminopropan-2-ol ⇌ Adenosyl cobinamide + H2O  (cytosol)
   Genes: WP_002781606.1

2. Adenosyl cobinamide kinase (ADOCBIK), EC 2.7.1.156
   Adenosyl cobinamide + ATP → Adenosyl cobinamide phosphate + ADP + H+  (cytosol)

3. Adenosyl cobinamide phosphate guanyltransferase (ACBIPGT), EC 2.7.1.156
   Adenosyl cobinamide phosphate + GTP + H+ → Adenosine-GDP-cobinamide + Diphosphate  (cytosol)

4. Adenosylcobalamin 5-phosphate synthase (ADOCBLS), EC 3.1.3.73
   Adenosine-GDP-cobinamide + N1-(alpha-D-ribosyl)-5,6-dimethylbenzimidazole → Adenosylcobalamin + GMP + H+  (cytosol)

5. Cobinamide adenyltransferase (CBIAT), EC 2.5.1.17
   ATP + Cobinamide + H+ ⇌ Adenosyl cobinamide + triphosphate(5-)  (cytosol)

6. Oxygen Independent coproporphyrinogen-III oxidase (CPPPGO2), EC 1.3.99.22
   2 S-Adenosyl-L-methionine + Coproporphyrinogen III → 2 CO2 + 2 5-Deoxyadenosine + 2 L-methionine + Protoporphyrinogen IX  (cytosol)

7. protoporphyrinogen oxidase (anaerobic) (PPPGO3), EC 1.3.3.4
   3 Fumarate + Protoporphyrinogen IX → Protoporphyrin + 3 Succinate  (cytosol)

8. alpha-ribazole 5-phosphate phosphatase (RZ5PP), EC 3.1.3.-
   N1-(5-Phospho-alpha-D-ribosyl)-5,6-dimethylbenzimidazole + H2O → phosphate + N1-(alpha-D-ribosyl)-5,6-dimethylbenzimidazole  (cytosol)

9. uroporphyrinogen methyltransferase (UPP3MT), EC 2.1.1.107
   2 S-Adenosyl-L-methionine + Uroporphyrinogen III → 2 S-Adenosyl-L-homocysteine + dihydrosirohydrochlorin + H+  (cytosol)

10. sirohydrochlorin dehydrogenase (NAD) (SHCHD2), EC 1.3.1.76, 2.1.1.107
   dihydrosirohydrochlorin + NAD+ → H+ + NADH + sirohydrochlorin  (cytosol)

11. sirohydrochlorin ferrochelatase (SHCHF), EC 2.1.1.107, 1.3.1.76, 4.99.1.4
   Fe2+ + sirohydrochlorin → 3 H+ + Siroheme  (cytosol)